Cardiolipin Biosynthesis CL(11:0/a-15:0/i-17:0/19:0) (SMP0260725)

Organism: Mus musculus
Category: Metabolite Pathway / Metabolic

Description:
Cardiolipin (CL) is an important component of the inner mitochondrial membrane where it constitutes about 20% of the total lipid composition. It is essential for the optimal function of numerous enzymes that are involved in mitochondrial energy metabolism (Wikipedia). Cardiolipin biosynthesis occurs mainly in the mitochondria, but there also exists an alternative synthesis route for CDP-diacylglycerol that takes place in the endoplasmic reticulum. This second route may supplement this pathway. All membrane-localized enzymes are coloured dark green in the image. First, dihydroxyacetone phosphate (or glycerone phosphate) from glycolysis is used by the cytosolic enzyme glycerol-3-phosphate dehydrogenase [NAD(+)] to synthesize sn-glycerol 3-phosphate. Second, the mitochondrial outer membrane enzyme glycerol-3-phosphate acyltransferase esterifies an acyl-group to the sn-1 position of sn-glycerol 3-phosphate to form 1-acyl-sn-glycerol 3-phosphate (lysophosphatidic acid or LPA). Third, the enzyme 1-acyl-sn-glycerol-3-phosphate acyltransferase converts LPA into phosphatidic acid (PA or 1,2-diacyl-sn-glycerol 3-phosphate) by esterifying an acyl-group to the sn-2 position of the glycerol backbone. PA is then transferred to the inner mitochondrial membrane to continue cardiolipin synthesis. Fourth, magnesium-dependent phosphatidate cytidylyltransferase catalyzes the conversion of PA into CDP-diacylglycerol. Fifth, CDP-diacylglycerol--glycerol-3-phosphate 3-phosphatidyltransferase synthesizes phosphatidylglycerophosphate (PGP). Sixth, phosphatidylglycerophosphatase and protein-tyrosine phosphatase dephosphorylates PGP to form phosphatidylglycerol (PG). Last, cardiolipin synthase catalyzes the synthesis of cardiolipin by transferring a phosphatidyl group from a second CDP-diacylglycerol to PG. It requires a divalent metal cation cofactor.

References:
PMID 3027100, PMID 3755721, PMID 3015943, PMID 1721057, PMID 16682971, PMID 16141072